One subsystem of Path2Models BMID000000141816, a genome-scale metabolic model of Streptococcus suis (strain P1/7): 15 reactions and 24 genes.
The model assigns no subsystems; reactions are grouped by the KEGG pathway of their KEGG reaction, so a group may be only a fragment of its pathway. Arrows are two-way because the pipeline did not curate directions.

- D-fructofuranose 1,6-bisphosphate(4-) <=> D-glyceraldehyde 3-phosphate + glycerone phosphate in the intracellular. D-fructose-1,6-bisphosphate D-glyceraldehyde-3-phosphate-lyase (glycerone-phosphate-forming) (EC 4.1.2.13), encoded by SSU0312 or MetaCyc_GJDS_348_MONOMER.
- glycerone phosphate <=> D-glyceraldehyde 3-phosphate in the intracellular. D-glyceraldehyde-3-phosphate aldose-ketose-isomerase (EC 5.3.1.1), encoded by SSU0483 or MetaCyc_GJDS_539_MONOMER.
- D-glyceraldehyde + glycerone phosphate <=> D-fructofuranose 1-phosphate(2-) in the intracellular. D-Fructose 1-phosphate D-glyceraldehyde-3-phosphate-lyase (EC 4.1.2.13), encoded by SSU0312 or MetaCyc_GJDS_348_MONOMER.
- 2 H(+) + Protein histidine + D-fructofuranose 1-phosphate(2-) <=> beta-D-fructofuranose + Protein N(pi)-phospho-L-histidine in the intracellular. Protein-N(pai)-phosphohistidine:sugar N(pai)-phosphotransferase (EC 2.7.1.69), encoded by SSU0768.
- 2 H(+) + D-mannopyranose 6-phosphate(2-) + Protein histidine <=> D-mannopyranose + Protein N(pi)-phospho-L-histidine in the intracellular. Protein-N(pai)-phosphohistidine:sugar N(pai)-phosphotransferase (EC 2.7.1.69), encoded by SSU0403 or SSU0404 or SSU0405 or SSU0406 or SSU1583 or SSU1584 or SSU1585.
- H(+) + D-mannopyranose 6-phosphate(2-) + ADP <=> D-mannopyranose + ATP in the intracellular. ATP:D-mannose 6-phosphotransferase (EC 2.7.1.1, 2.7.1.7), encoded by SSU0403 or SSU0404 or SSU0405 or SSU0406 or SSU1583 or SSU1584 or SSU1585.
- H(+) + ADP + beta-D-fructofuranose 6-phosphate(2-) <=> beta-D-fructofuranose + ATP in the intracellular. ATP:D-fructose 6-phosphotransferase (EC 2.7.1.1, 2.7.1.4), encoded by SSU1617 or MetaCyc_GJDS_1667_MONOMER.
- H(+) + ADP + D-fructofuranose 1-phosphate(2-) <=> beta-D-fructofuranose + ATP in the intracellular. ATP:D-fructose 1-phosphotransferase (EC 2.7.1.3), encoded by SSU0768.
- H(+) + D-fructofuranose 1,6-bisphosphate(4-) + ADP <=> ATP + D-fructofuranose 1-phosphate(2-) in the intracellular. ATP:D-fructose-1-phosphate 6-phosphotransferase (EC 2.7.1.56), encoded by SSU0767 or MetaCyc_GJDS_819_MONOMER.
- H(+) + D-fructofuranose 1,6-bisphosphate(4-) + ADP <=> ATP + beta-D-fructofuranose 6-phosphate(2-) in the intracellular. ATP:D-fructose-6-phosphate 1-phosphotransferase (EC 2.7.1.11), encoded by SSU0494 or MetaCyc_GJDS_550_MONOMER.
- beta-D-fructofuranose 6-phosphate(2-) <=> D-mannopyranose 6-phosphate(2-) in the intracellular. D-mannose-6-phosphate aldose-ketose-isomerase (EC 5.3.1.8), encoded by SSU1420 or MetaCyc_GJDS_1470_MONOMER.
- alpha-D-mannose 1-phosphate(2-) <=> D-mannopyranose 6-phosphate(2-) in the intracellular. D-mannose 6-phosphate 1,6-phosphomutase (EC 5.4.2.8), encoded by MetaCyc_GJDS_692_MONOMER or MetaCyc_GJDS_878_MONOMER.
- H2O + D-fructofuranose 1,6-bisphosphate(4-) <=> beta-D-fructofuranose 6-phosphate(2-) + phosphate in the intracellular. D-Fructose-1,6-bisphosphate 1-phosphohydrolase (EC 3.1.3.11), encoded by SSU0494 or MetaCyc_GJDS_1631_MONOMER.
- H(+) + D-fructofuranose 1,6-bisphosphate(4-) + phosphate <=> diphosphate(3-) + beta-D-fructofuranose 6-phosphate(2-) in the intracellular. diphosphate:D-fructose-6-phosphate 1-phosphotransferase (EC 2.7.1.90), encoded by SSU0494 or MetaCyc_GJDS_550_MONOMER.
- H(+) + GTP + alpha-D-mannose 1-phosphate(2-) <=> diphosphate(3-) + GDP-alpha-D-mannose in the intracellular. GTP:alpha-D-mannose-1-phosphate guanylyltransferase (EC 2.7.7.13), encoded by MetaCyc_GJDS_922_MONOMER.

Subsystem: Fructose and mannose metabolism